Cardiolipin Biosynthesis CL(20:4(5Z,8Z,11Z,14Z)/20:4(5Z,8Z,11Z,14Z)/20:2(11Z,14Z)/18:4(6Z,9Z,12Z,15Z)) (SMP0250601)

Organism: Homo sapiens
Category: Metabolite Pathway / Metabolic

Summary:
Cardiolipin (CL) is an important component of the inner mitochondrial membrane where it constitutes about 20% of the total lipid composition. It is essential for the optimal function of numerous enzymes that are involved in mitochondrial energy metabolism (Wikipedia). Cardiolipin biosynthesis occurs mainly in the mitochondria, but there also exists an alternative synthesis route for CDP-diacylglycerol that takes place in the endoplasmic reticulum. This second route may supplement this pathway. All membrane-localized enzymes are coloured dark green in the image. First, dihydroxyacetone phosphate (or glycerone phosphate) from glycolysis is used by the cytosolic enzyme glycerol-3-phosphate dehydrogenase [NAD(+)] to synthesize sn-glycerol 3-phosphate. Second, the mitochondrial outer membrane enzyme glycerol-3-phosphate acyltransferase esterifies an acyl-group to the sn-1 position of sn-glycerol 3-phosphate to form 1-acyl-sn-glycerol 3-phosphate (lysophosphatidic acid or LPA). Third, the enzyme 1-acyl-sn-glycerol-3-phosphate acyltransferase converts LPA into phosphatidic acid (PA or 1,2-diacyl-sn-glycerol 3-phosphate) by esterifying an acyl-group to the sn-2 position of the glycerol backbone. PA is then transferred to the inner mitochondrial membrane to continue cardiolipin synthesis. Fourth, magnesium-dependent phosphatidate cytidylyltransferase catalyzes the conversion of PA into CDP-diacylglycerol. Fifth, CDP-diacylglycerol--glycerol-3-phosphate 3-phosphatidyltransferase synthesizes phosphatidylglycerophosphate (PGP). Sixth, phosphatidylglycerophosphatase and protein-tyrosine phosphatase dephosphorylates PGP to form phosphatidylglycerol (PG). Last, cardiolipin synthase catalyzes the synthesis of cardiolipin by transferring a phosphatidyl group from a second CDP-diacylglycerol to PG. It requires a divalent metal cation cofactor.

Reactions among these elements:
1. Dihydroxyacetone phosphate + NADH => Glycerol 3-phosphate + NAD; catalysed by Glycerol-3-phosphate dehydrogenase [NAD(+)], cytoplasmic (GPD1)
2. Arachidonyl-CoA + Glycerol 3-phosphate => Coenzyme A + LysoPA(20:4(5Z,8Z,11Z,14Z)/0:0); catalysed by Glycerol-3-phosphate acyltransferase (GPAM)
3. LysoPA(20:4(5Z,8Z,11Z,14Z)/0:0) + Arachidonyl-CoA => PA(20:4(5Z,8Z,11Z,14Z)/20:4(5Z,8Z,11Z,14Z)) + Coenzyme A; catalysed by 1-Acyl-sn-glycerol-3-phosphate acyltransferase epsilon (AGPAT5)
4. Cytidine triphosphate + PA(20:4(5Z,8Z,11Z,14Z)/20:4(5Z,8Z,11Z,14Z)) => Pyrophosphate + CDP-DG(20:4(5Z,8Z,11Z,14Z)/20:4(5Z,8Z,11Z,14Z)); catalysed by Phosphatidate cytidylyltransferase 2 (CDS2)
5. CDP-DG(20:4(5Z,8Z,11Z,14Z)/20:4(5Z,8Z,11Z,14Z)) + Glycerol 3-phosphate => PGP(20:4(5Z,8Z,11Z,14Z)/20:4(5Z,8Z,11Z,14Z)) + Cytidine monophosphate; catalysed by CDP-diacylglycerol--glycerol-3-phosphate 3-phosphatidyltransferase, mitochondrial (PGS1)

Proteins:
Glycerol-3-phosphate dehydrogenase [NAD(+)], cytoplasmic (GPD1, P21695); 1-Acyl-sn-glycerol-3-phosphate acyltransferase epsilon (AGPAT5, Q9NUQ2); Phosphatidate cytidylyltransferase 2 (CDS2, O95674); CDP-diacylglycerol--glycerol-3-phosphate 3-phosphatidyltransferase, mitochondrial (PGS1, Q32NB8); Phosphatidylglycerophosphatase and protein-tyrosine phosphatase 1 (PTPMT1, Q8WUK0); Cardiolipin synthase (CRLS1, Q9UJA2); Glycerol-3-phosphate acyltransferase

Genes in the diagram:
GPAM

Metabolites:
Arachidonyl-CoA; CDP-DG(20:4(5Z,8Z,11Z,14Z)/20:4(5Z,8Z,11Z,14Z)); Coenzyme A; Cytidine monophosphate; Cytidine triphosphate; Dihydroxyacetone phosphate; Glycerol 3-phosphate; Hydrogen Ion; LysoPA(20:4(5Z,8Z,11Z,14Z)/0:0); NAD; NADH; PA(20:4(5Z,8Z,11Z,14Z)/20:4(5Z,8Z,11Z,14Z)); PG(16:0/16:0); PGP(20:4(5Z,8Z,11Z,14Z)/20:4(5Z,8Z,11Z,14Z)); Phosphate; Pyrophosphate; Water

References:
PMID 16678169, PMID 21173190, PMID 22409430, PMID 18238778, PMID 16460752, PMID 24549054, PMID 7772607, PMID 14702039, PMID 17974005